# Cardiolipin Biosynthesis CL(i-12:0/14:0/i-18:0/21:0) (SMP0310350)

Organism: Mus musculus
Category: Metabolite Pathway / Metabolic

## Reactions among these elements
1. Dihydroxyacetone phosphate + NADH => Glycerol 3-phosphate + NAD; catalysed by Glycerol-3-phosphate dehydrogenase [NAD(+)], cytoplasmic (Gpd1)
2. Isododecanoyl-CoA + Glycerol 3-phosphate => Coenzyme A + LysoPA(i-12:0/0:0); catalysed by Glycerol-3-phosphate acyltransferase

## Proteins
Glycerol-3-phosphate dehydrogenase [NAD(+)], cytoplasmic (Gpd1, P13707); Glycerol-3-phosphate dehydrogenase [NAD(+)], cytoplasmic (Gpd1, Q5DTS5); 1-Acyl-sn-glycerol-3-phosphate acyltransferase epsilon (Agpat5, Q9D1E8); 1-acyl-sn-glycerol-3-phosphate acyltransferase epsilon (Agpat5, Q8CGN6); Phosphatidate cytidylyltransferase 2 (Cds2, Q99L43); Phosphatidate cytidylyltransferase 2 (Cds2, Q6NSU1); CDP-diacylglycerol--glycerol-3-phosphate 3-phosphatidyltransferase, mitochondrial (Pgs1, Q8BHF7); CDP-diacylglycerol--glycerol-3-phosphate 3-phosphatidyltransferase, mitochondrial (Pgs1, Q8R4R7); Phosphatidylglycerophosphatase and protein-tyrosine phosphatase 1 (Ptpmt1, Q66GT5); Phosphatidylglycerophosphatase and protein-tyrosine phosphatase 1 (Ptpmt1, Q9D622); Glycerol-3-phosphate acyltransferase; Cardiolipin synthase

## Genes in the diagram
Gpam, Crls1

## Metabolites
Coenzyme A; Cytidine monophosphate; Cytidine triphosphate; Dihydroxyacetone phosphate; Glycerol 3-phosphate; Hydrogen Ion; Isododecanoyl-CoA; LysoPA(i-12:0/0:0); NAD; NADH; PG(16:0/16:0); Phosphate; Pyrophosphate; Tetradecanoyl-CoA ; Water

## Description
Cardiolipin (CL) is an important component of the inner mitochondrial membrane where it constitutes about 20% of the total lipid composition. It is essential for the optimal function of numerous enzymes that are involved in mitochondrial energy metabolism (Wikipedia). Cardiolipin biosynthesis occurs mainly in the mitochondria, but there also exists an alternative synthesis route for CDP-diacylglycerol that takes place in the endoplasmic reticulum. This second route may supplement this pathway. All membrane-localized enzymes are coloured dark green in the image. First, dihydroxyacetone phosphate (or glycerone phosphate) from glycolysis is used by the cytosolic enzyme glycerol-3-phosphate dehydrogenase [NAD(+)] to synthesize sn-glycerol 3-phosphate. Second, the mitochondrial outer membrane enzyme glycerol-3-phosphate acyltransferase esterifies an acyl-group to the sn-1 position of sn-glycerol 3-phosphate to form 1-acyl-sn-glycerol 3-phosphate (lysophosphatidic acid or LPA). Third, the enzyme 1-acyl-sn-glycerol-3-phosphate acyltransferase converts LPA into phosphatidic acid (PA or 1,2-diacyl-sn-glycerol 3-phosphate) by esterifying an acyl-group to the sn-2 position of the glycerol backbone. PA is then transferred to the inner mitochondrial membrane to continue cardiolipin synthesis. Fourth, magnesium-dependent phosphatidate cytidylyltransferase catalyzes the conversion of PA into CDP-diacylglycerol. Fifth, CDP-diacylglycerol--glycerol-3-phosphate 3-phosphatidyltransferase synthesizes phosphatidylglycerophosphate (PGP). Sixth, phosphatidylglycerophosphatase and protein-tyrosine phosphatase dephosphorylates PGP to form phosphatidylglycerol (PG). Last, cardiolipin synthase catalyzes the synthesis of cardiolipin by transferring a phosphatidyl group from a second CDP-diacylglycerol to PG. It requires a divalent metal cation cofactor.

## References
PMID 3027100, PMID 3755721, PMID 3015943, PMID 1721057, PMID 16682971, PMID 16141072